diethylphosphate degradation in an organism or community that the file does not name
Subsystem of GCA_003697165.2 (dienerlab/2026_strain_course), a genome-scale metabolic model of an organism or community that the file does not name. It holds 5 reactions and 9 genes.

1. Glycerone phosphate phosphohydrolase (alkaline optimum), EC 3.1.3.1
   H2O + Glycerone-phosphate -> Phosphate + Glycerone  (cytosol)
   Genes: CP033092_2_1056 or CP033092_2_2122 or CP033092_2_2874 or CP033092_2_2886 or CP033092_2_3416 or CP033092_2_4213 or CP033092_2_4581 or CP033092_2_481 or CP033092_2_554

2. thiamin monophosphate phosphohydrolase, EC 3.1.3.1
   H2O + Thiamine phosphate -> Phosphate + Thiamin  (cytosol)
   Genes: CP033092_2_1056 or CP033092_2_2122 or CP033092_2_2874 or CP033092_2_2886 or CP033092_2_3416 or CP033092_2_4213 or CP033092_2_4581 or CP033092_2_481 or CP033092_2_554

3. 4-Nitrophenyl phosphate phosphohydrolase, EC 3.1.3.1
   H2O + 4-Nitrophenyl phosphate -> Phosphate + PNP  (cytosol)
   Genes: CP033092_2_1056 or CP033092_2_2122 or CP033092_2_2874 or CP033092_2_2886 or CP033092_2_3416 or CP033092_2_4213 or CP033092_2_4581 or CP033092_2_481 or CP033092_2_554

4. 2-Amino-4-hydroxy-6-(erythro-1,2,3-trihydroxypropyl) dihydropteridine triphosphate phosphohydrolase (alkaline optimum), EC 3.1.3.1
   3 H2O + 7,8-Dihydroneopterin 3'-triphosphate -> 3 Phosphate + 2 H+ + Dihydroneopterin  (cytosol)
   Genes: CP033092_2_1056 or CP033092_2_2122 or CP033092_2_2874 or CP033092_2_2886 or CP033092_2_3416 or CP033092_2_4213 or CP033092_2_4581 or CP033092_2_481 or CP033092_2_554

5. alkaline phosphatase, EC 3.1.3.1
   H2O + ethylphosphate -> Phosphate + Ethanol  (cytosol)
   Genes: CP033092_2_1056 or CP033092_2_2122 or CP033092_2_2874 or CP033092_2_2886 or CP033092_2_3416 or CP033092_2_4213 or CP033092_2_4581 or CP033092_2_481 or CP033092_2_554

Genes: CP033092_2_1056, CP033092_2_2122, CP033092_2_2874, CP033092_2_2886, CP033092_2_3416, CP033092_2_4213, CP033092_2_4581, CP033092_2_481, CP033092_2_554